One subsystem of Cryptococcus_gattii_nt_10_gca_000935105.Cryp_gatt_NT-10_V1-O--161.4899768061569 (zoey-rw/soil_microbe_GEMs), a genome-scale metabolic model of Cryptococcus gattii: 3 reactions and 4 genes.
The model file names no subsystems; reactions are grouped by the subsystem or pathway that their identifiers have in BiGG, VMH, KEGG or MetaCyc, so a group may be only a fragment of its pathway.

1. D-Fructose 6-phosphate:D-glyceraldehyde-3-phosphate glycolaldehyde transferase (2.2.1.1)
   D-erythrose 4-phosphate(2-) + D-xylulose 5-phosphate <-> beta-D-fructofuranose 6-phosphate(2-) + D-glyceraldehyde 3-phosphate(2-)  (cytosol)
   Genes: KJE04294

2. D-fructose-6-phosphate D-erythrose-4-phosphate-lyase (adding phosphate acetyl-phosphate-forming) (4.1.2.22)
   beta-D-fructofuranose 6-phosphate(2-) + phosphate -> acetyl phosphate(2-) + D-erythrose 4-phosphate(2-) + H2O  (cytosol)
   Genes: KJE01739 or KJE00908

3. sedoheptulose 1.7-bisphosphate D-glyceraldehyde-3-phosphate-lyase (4.1.2.13)
   glycerone phosphate + D-erythrose 4-phosphate(2-) <-> sedoheptulose 1,7-bisphosphate(4-)  (cytosol)
   Genes: KJE01440

Subsystem: Carbon fixation in photosynthetic organisms